Amino sugar and nucleotide sugar metabolism in Lactobacillus delbrueckii subsp. lactis
Subsystem of Lactobacillus delbrueckii subsp. lactis strain KCCM 34717 (Tjmoutinho/Lactobacillus), a genome-scale metabolic model of Lactobacillus delbrueckii subsp. lactis. It holds 12 reactions and 10 genes.
The model file names no subsystems; reactions are grouped by the subsystem or pathway that their identifiers have in BiGG, VMH, KEGG or MetaCyc, so a group may be only a fragment of its pathway.

reaction | equation | compartment | EC | gene rule | PMID
CDP-3,6-dideoxy-D-glucose 2-epimerase | CDPparatose ⇌ CDPtyvelose | cytosol | 5.1.3.10 | 29397_._15_._peg_._1262 | -
N-Acetyl-D-glucosamine-6-phosphate amidohydrolase | H2O + N-Acetyl-D-glucosamine 6-phosphate ⇌ Acetate + D-Glucosamine phosphate | cytosol | 3.5.1.25 | 29397_._15_._peg_._1643 | -
D-glucosamine-6-phosphate aminohydrolase (ketol isomerizing) | H2O + D-Glucosamine phosphate → NH3 + D-fructose-6-phosphate | cytosol | 3.5.99.6 | 29397_._15_._peg_._1926 | -
D-Glucosamine 1-phosphate 1,6-phosphomutase | D-Glucosamine1-phosphate ⇌ D-Glucosamine phosphate | cytosol | 5.4.2.10 | 29397_._15_._peg_._1167 | -
UDP-N-acetylmuramate:NADP+ oxidoreductase | NADP + UDP-MurNAc ⇌ NADPH + H+ + UDP-N-acetylglucosamine enolpyruvate | cytosol | 1.1.1.158, 1.3.1.98 | 29397_._15_._peg_._1174 | -
Phosphoenolpyruvate:UDP-N-acetyl-D-glucosamine 1-carboxyvinyl-transferase | UDP-N-acetylglucosamine + Phosphoenolpyruvate ⇌ Phosphate + UDP-N-acetylglucosamine enolpyruvate | cytosol | 2.5.1.7 | 29397_._15_._peg_._1482 | -
Acetyl-CoA:D-glucosamine-1-phosphate N-acetyltransferase | Acetyl-CoA + D-Glucosamine1-phosphate → CoA + H+ + N-Acetyl-D-glucosamine1-phosphate | cytosol | 2.3.1.157 | 29397_._15_._peg_._1490 and 29397_._15_._peg_._1490 | -
UTP:N-acetyl-alpha-D-glucosamine-1-phosphate uridylyltransferase | UTP + N-Acetyl-D-glucosamine1-phosphate ⇌ PPi + UDP-N-acetylglucosamine | cytosol | 2.7.7.23 | 29397_._15_._peg_._1490 and 29397_._15_._peg_._1490 | -
UDP-N-acetyl-D-glucosamine 2-epimerase | H2O + UDP-N-acetylglucosamine → UDP + N-Acetyl-D-mannosamine | cytosol | 3.2.1.183, 5.1.3.14 | 29397_._15_._peg_._1262 | -
UDP-N-acetyl-D-glucosamine 4-epimerase | UDP-N-acetylglucosamine ⇌ UDP-N-acetyl-D-galactosamine | cytosol | 5.1.3.2, 5.1.3.7 | 29397_._15_._peg_._70 | -
UDP-N-acetyl-D-glucosamine 2-epimerase | UDP-N-acetylglucosamine ⇌ UDP-N-acetyl-D-mannosamine | cytosol | 5.1.3.14 | 29397_._15_._peg_._1262 | -
ATP:D-galacturonate 1-phosphotransferase | ATP + D-Galacturonate ⇌ ADP + H+ + D-Galacturonate 1-phosphate | cytosol | 2.7.1.44 | 29397_._15_._peg_._1300 or 29397_._15_._peg_._1301 | -

Genes: 29397_._15_._peg_._1262, 29397_._15_._peg_._70, 29397_._15_._peg_._1643, 29397_._15_._peg_._1926, 29397_._15_._peg_._1174, 29397_._15_._peg_._1482, 29397_._15_._peg_._1490, 29397_._15_._peg_._1300, 29397_._15_._peg_._1301, 29397_._15_._peg_._1167